Pathway: Aminobenzoate degradation - Brucella canis SVA13
KEGG pathway bcas00627
Organism: Brucella canis SVA13 (Prokaryotes > Bacteria > Alphaproteobacteria > Brucella)
Genes are placed on KEGG's reference pathway by orthology. The organism may not use every step.
Class: Metabolism > Xenobiotics biodegradation and metabolism

Reactions
* 4-Hydroxy-3-methoxy-benzaldehyde => Vanillate. 4-Hydroxy-3-methoxy-benzaldehyde + NAD+ + H2O <=> Vanillate + NADH + H+ (R05699, EC 1.2.1.67). Catalysed by vanillin dehydrogenase: DA85_01780.
* Phenol => 4-Hydroxybenzoate. 4-Hydroxybenzoate <=> Phenol + CO2 (R01238, EC 4.1.1.61). Catalysed by flavin prenyltransferase: DA85_11905.
* Crotonoyl-CoA => (S)-3-Hydroxybutanoyl-CoA. (S)-3-Hydroxybutanoyl-CoA <=> Crotonoyl-CoA + H2O (R03026, EC 4.2.1.17). Catalysed by enoyl-CoA hydratase: DA85_10500, DA85_11565, DA85_15695.
* Benzamide => Benzoate. Benzamide + H2O <=> Benzoate + Ammonia (R05590, EC 3.5.1.4). Catalysed by amidase: DA85_15770, DA85_10990.
